L-arginine biosynthesis I (via L-ornithine) in an organism or community that the file does not name
Subsystem of bin_026 (David-Lee86/min-com-choc), a genome-scale metabolic model of an organism or community that the file does not name. It holds 4 reactions and 7 genes.

1. Carbon-dioxide:L-glutamine amido-ligase (ADP-forming, (CARBPSYN-RXN)
   2 ATP + L-glutamine + hydrogencarbonate + H2O => L-glutamate + carbamoyl phosphate + 2 ADP + phosphate + 2 H+  (cytosol)
   Genes: bin_026_contig28_15535_15828_-

2. Carbamoyl-phosphate:L-ornithine carbamoyltransferase (ORNCARBAMTRANSFER-RXN)
   L-ornithine + carbamoyl phosphate <=> H+ + L-citrulline + phosphate  (cytosol)
   Genes: (bin_026_contig310_10472_10693_+) or (bin_026_contig21_4783_4998_+) or (bin_026_contig310_10690_11478_+)

3. L-Citrulline:L-aspartate ligase (AMP-forming) (ARGSUCCINSYN-RXN)
   L-aspartate + L-citrulline + ATP => H+ + L-arginino-succinate + diphosphate + AMP  (cytosol)
   Genes: (bin_026_contig315_12817_14133_-) or (bin_026_contig314_8846_10033_+)

4. N-(L-Argininosuccinate) arginie-lyase (ARGSUCCINLYA-RXN)
   L-arginino-succinate => L-arginine + fumarate  (cytosol)
   Genes: bin_026_contig420_8291_9664_-

Genes: bin_026_contig315_12817_14133_-, bin_026_contig314_8846_10033_+, bin_026_contig28_15535_15828_-, bin_026_contig310_10472_10693_+, bin_026_contig21_4783_4998_+, bin_026_contig310_10690_11478_+, bin_026_contig420_8291_9664_-